# Cardiolipin Biosynthesis CL(16:1(9Z)/18:0/20:3(5Z,8Z,11Z)/20:4(8Z,11Z,14Z,17Z)) (SMP0084075, PW085093)

Organism: Caenorhabditis elegans
Category: Metabolite Pathway / Metabolic

## Summary
Cardiolipin (CL) is an important component of the inner mitochondrial membrane where it constitutes about 20% of the total lipid composition. It is essential for the optimal function of numerous enzymes that are involved in mitochondrial energy metabolism (Wikipedia). Cardiolipin biosynthesis occurs mainly in the mitochondria, but there also exists an alternative synthesis route for CDP-diacylglycerol that takes place in the endoplasmic reticulum. This second route may supplement this pathway. All membrane-localized enzymes are coloured dark green in the image. First, dihydroxyacetone phosphate (or glycerone phosphate) from glycolysis is used by the cytosolic enzyme glycerol-3-phosphate dehydrogenase [NAD(+)] to synthesize sn-glycerol 3-phosphate. Second, the mitochondrial outer membrane enzyme glycerol-3-phosphate acyltransferase esterifies an acyl-group to the sn-1 position of sn-glycerol 3-phosphate to form 1-acyl-sn-glycerol 3-phosphate (lysophosphatidic acid or LPA). Third, the enzyme 1-acyl-sn-glycerol-3-phosphate acyltransferase converts LPA into phosphatidic acid (PA or 1,2-diacyl-sn-glycerol 3-phosphate) by esterifying an acyl-group to the sn-2 position of the glycerol backbone. PA is then transferred to the inner mitochondrial membrane to continue cardiolipin synthesis. Fourth, magnesium-dependent phosphatidate cytidylyltransferase catalyzes the conversion of PA into CDP-diacylglycerol. Fifth, CDP-diacylglycerol--glycerol-3-phosphate 3-phosphatidyltransferase synthesizes phosphatidylglycerophosphate (PGP). Sixth, phosphatidylglycerophosphatase and protein-tyrosine phosphatase dephosphorylates PGP to form phosphatidylglycerol (PG). Last, cardiolipin synthase catalyzes the synthesis of cardiolipin by transferring a phosphatidyl group from a second CDP-diacylglycerol to PG.

## Steps
1. NADH + Dihydroxyacetone phosphate + Hydrogen Ion => NAD + Glycerol 3-phosphate; catalysed by Glycerol-3-phosphate dehydrogenase [NAD(+)], cytoplasmic (gpdh-2)
2. Palmitoleyl-CoA + Glycerol 3-phosphate => Coenzyme A + LPA(16:1(9Z)/0:0); catalysed by Probable glycerol-3-phosphate acyltransferase, mitochondrial (acl-6)
3. Stearoyl-CoA + LPA(16:1(9Z)/0:0) => Coenzyme A + PA(16:1(9Z)/18:0); catalysed by Putative 1-acyl-sn-glycerol-3-phosphate acyltransferase acl-1 (acl-1)
4. Transport: PA(16:1(9Z)/18:0) [Mitochondrial Outer Membrane] => PA(16:1(9Z)/18:0) [Mitochondrial Inner Membrane]
5. PA(16:1(9Z)/18:0) + Cytidine triphosphate => Pyrophosphate + CDP-DG(16:1(9Z)/18:0); catalysed by Phosphatidate cytidylyltransferase (cdgs-1); EC 2.7.7.41
6. CDP-DG(16:1(9Z)/18:0) + Glycerol 3-phosphate => PGP(16:1(9Z)/18:0) + Cytidine monophosphate; catalysed by CDP-diacylglycerol--glycerol-3-phosphate 3-phosphatidyltransferase (pgs-1); EC 2.7.8.5
7. PGP(16:1(9Z)/18:0) + Water => PG(16:1(9Z)/18:0) + Phosphate; catalysed by Uncharacterized protein (F13D11.3)
8. CDP-DG(20:3(5Z,8Z,11Z)/20:4(8Z,11Z,14Z,17Z)) + PG(16:1(9Z)/18:0) => Cytidine monophosphate + CL(16:1(9Z)/18:0/20:3(5Z,8Z,11Z)/20:4(8Z,11Z,14Z,17Z)); catalysed by Probable cardiolipin synthase (CMP-forming) (crls-1)

## Linked pathways
Glycolysis via Dihydroxyacetone phosphate

## Proteins
Probable glycerol-3-phosphate dehydrogenase 2 (gpdh-2, P34517); Probable cardiolipin synthase (CMP-forming) (crls-1, O01916); Uncharacterized protein (F13D11.3, Q19388); CDP-diacylglycerol--glycerol-3-phosphate 3-phosphatidyltransferase (pgs-1, Q9BL79); Phosphatidate cytidylyltransferase (cdgs-1, P53439); Putative 1-acyl-sn-glycerol-3-phosphate acyltransferase acl-1 (acl-1, Q93841); Probable glycerol-3-phosphate acyltransferase, mitochondrial (acl-6, Q22949)

## Metabolites
CDP-DG(16:1(9Z)/18:0); CDP-DG(20:3(5Z,8Z,11Z)/20:4(8Z,11Z,14Z,17Z)); CL(16:1(9Z)/18:0/20:3(5Z,8Z,11Z)/20:4(8Z,11Z,14Z,17Z)); Coenzyme A; Cytidine monophosphate; Cytidine triphosphate; Dihydroxyacetone phosphate; Glycerol 3-phosphate; Hydrogen Ion; LPA(16:1(9Z)/0:0); NAD; NADH; PA(16:1(9Z)/18:0); PG(16:1(9Z)/18:0); PGP(16:1(9Z)/18:0); Palmitoleyl-CoA; Phosphate; Pyrophosphate; Stearoyl-CoA; Water

## References
PMID 22409430, PMID 28978773, PMID 26121959, PMID 7906398, PMID 9851916, PMID 24449268